One subsystem of output_pathwaytools_UTI89 (PaulineGHG/aucomana), a genome-scale metabolic model of an organism or community that the file does not name: 5 reactions and 7 genes.

1. homoserine O-succinyltransferase
   L-homoserine + succinyl-CoA → O-succinyl-L-homoserine + CoA  (cytosol)
   Genes: UTI89_C4572

2. cystathionine gamma-synthase
   O-succinyl-L-homoserine + L-cysteine ⇌ L-cystathionine + H+ + succinate  (cytosol)
   Genes: UTI89_C4524

3. beta-cystathionase
   L-cystathionine + H2O → L-homocysteine + pyruvate + ammonium  (cytosol)
   Genes: (UTI89_C3214) or (UTI89_C3428)

4. 5-methyltetrahydropteroyltriglutamate-- homocysteine methyltransferase
   5-methyltetrahydropteroyl tri-L-glutamate + L-homocysteine → tetrahydropteroyl tri-L-glutamate + L-methionine  (cytosol)
   Genes: UTI89_C4393

5. regulator for metE and MetH
   L-homocysteine + a 5-methyltetrahydrofolate → L-methionine + a tetrahydrofolate  (cytosol)
   Genes: (UTI89_C4577) or (UTI89_C4392)

Subsystem: L-methionine biosynthesis I